adenine and adenosine salvage III in an organism or community that the file does not name
Subsystem of output_pathwaytools_LF82 (PaulineGHG/aucomana), a genome-scale metabolic model of an organism or community that the file does not name. It holds 4 reactions and 4 genes.

1. adenosine deaminase
   adenosine + H+ + H2O -> inosine + ammonium  (cytosol)
   Genes: LF82_0033

2. Purine nucleoside phosphorylase deoD-type
   inosine + phosphate <-> hypoxanthine + α-D-ribose-1-phosphate  (cytosol)
   Genes: LF82_0467

3. hypoxanthine phosphoribosyltransferase
   hypoxanthine + 5-phospho-α-D-ribose 1-diphosphate -> IMP + diphosphate  (cytosol)
   Genes: (LF82_1031) or (LF82_0920)

4. Purine nucleoside phosphorylase deoD-type
   adenosine + phosphate <-> adenine + α-D-ribose-1-phosphate  (cytosol)
   Genes: LF82_0467